A KEGG organism pathway
Organism: Campylobacter ureolyticus (Prokaryotes > Bacteria > Campylobacterota > Campylobacter) (part 2 of 2)
Genes are placed on KEGG's reference pathway by orthology. The organism may not use every step.

## Further reactions
* Anthraniloyl-CoA <=> 2-Methylquinolin-4-ol. Anthraniloyl-CoA + 2 Malonyl-CoA <=> 2-Methylquinolin-4-ol + 3 CO2 + 3 CoA (R12049, EC 2.3.1.-). Catalysed by acyl carrier protein: acpP (CUREO_0164).
* Indoleglycerol phosphate <=> Indole. Indoleglycerol phosphate <=> Indole + D-Glyceraldehyde 3-phosphate (R02340, EC 4.2.1.20). Catalysed by tryptophan synthase alpha chain: trpA; tryptophan synthase beta chain: trpB.
* L-Methionine <=> S-Adenosyl-L-methionine. Orthophosphate + Diphosphate + S-Adenosyl-L-methionine <=> ATP + L-Methionine + H2O (R00177, EC 2.5.1.6). Catalysed by S-adenosylmethionine synthetase: metK (CUREO_1003).
* Chorismate <=> Prephenate (R01715, EC 5.4.99.5). Catalysed by chorismate mutase / prephenate dehydratase: pheA (CUREO_1463).
* Prephenate <=> Phenylpyruvate. Prephenate <=> Phenylpyruvate + H2O + CO2 (R01373, EC 4.2.1.51). Catalysed by chorismate mutase / prephenate dehydratase: pheA.
* Phenylpyruvate <=> L-Phenylalanine. L-Phenylalanine + 2-Oxoglutarate <=> Phenylpyruvate + L-Glutamate (R00694, EC 2.6.1.1, 2.6.1.9). Catalysed by aspartate aminotransferase: aspB (CUREO_0615); histidinol-phosphate aminotransferase: hisC.
* L-Arogenate <=> L-Phenylalanine. L-Arogenate <=> L-Phenylalanine + H2O + CO2 (R00691, EC 4.2.1.51). Catalysed by chorismate mutase / prephenate dehydratase: pheA.
* trans,trans-Farnesyl diphosphate <=> di-trans,poly-cis-Undecaprenyl diphosphate. trans,trans-Farnesyl diphosphate + 8 Isopentenyl diphosphate <=> di-trans,poly-cis-Undecaprenyl diphosphate + 8 Diphosphate (R06447, EC 2.5.1.31). Catalysed by undecaprenyl diphosphate synthase: ispU (CUREO_0697).
* trans,trans-Farnesyl diphosphate <=> all-trans-Octaprenyl diphosphate. trans,trans-Farnesyl diphosphate + 5 Isopentenyl diphosphate <=> all-trans-Octaprenyl diphosphate + 5 Diphosphate (R09248, EC 2.5.1.90). Catalysed by octaprenyl-diphosphate synthase: ispB (CUREO_0640).
* Acyl-carrier protein + Malonyl-CoA <=> Malonyl-[acyl-carrier protein]. Malonyl-CoA + Acyl-carrier protein <=> CoA + Malonyl-[acyl-carrier protein] (R01626, EC 2.3.1.39). Catalysed by [acyl-carrier-protein] S-malonyltransferase: fabD (CUREO_0551).
* Acetyl-CoA <=> Malonyl-CoA. ATP + Acetyl-CoA + HCO3- <=> ADP + Orthophosphate + Malonyl-CoA (R00742, EC 6.4.1.2). Catalysed by acetyl-CoA carboxylase, biotin carboxylase subunit: accC (CUREO_0229); acetyl-CoA carboxylase carboxyl transferase subunit alpha: accA (CUREO_0166); acetyl-CoA carboxylase carboxyl transferase subunit beta: accD (CUREO_0555); acetyl-CoA carboxylase biotin carboxyl carrier protein: accB (CUREO_0228).
* Acetaldehyde <=> Acetate. Acetaldehyde + NAD+ + H2O <=> Acetate + NADH + H+ (R00710, EC 1.2.1.3). Catalysed by aldehyde dehydrogenase (NAD+): CUREO_1291.
* Malonyl-CoA <=> Dodecanoyl-[acyl-carrier protein]. Malonyl-CoA + Acetyl-CoA <=> Dodecanoyl-[acyl-carrier protein] (R11671). Catalysed by 3-oxoacyl-[acyl-carrier protein] reductase: fabG (CUREO_0163); enoyl-[acyl-carrier protein] reductase I: fabI (CUREO_1385); [acyl-carrier-protein] S-malonyltransferase: fabD.
* L-Aspartate <=> Oxaloacetate. L-Aspartate + 2-Oxoglutarate <=> Oxaloacetate + L-Glutamate (R00355, EC 2.6.1.1). Catalysed by aspartate aminotransferase: aspB.
* Oxaloacetate <=> Phosphoenolpyruvate. ATP + Oxaloacetate <=> ADP + Phosphoenolpyruvate + CO2 (R00341, EC 4.1.1.49). Catalysed by phosphoenolpyruvate carboxykinase (ATP): pckA (CUREO_0351).
* Pyruvate <=> Phosphoenolpyruvate. ATP + Pyruvate <=> ADP + Phosphoenolpyruvate (R00200, EC 2.7.1.40). Catalysed by pyruvate kinase: pykF (CUREO_0321).
* Pyruvate <=> Acetyl-CoA. 2 Reduced ferredoxin + Acetyl-CoA + CO2 + 2 H+ <=> 2 Oxidized ferredoxin + Pyruvate + CoA (R01196, EC 1.2.7.1, 1.2.7.11). Catalysed by 2-oxoglutarate/2-oxoacid ferredoxin oxidoreductase subunit alpha: oorA (CUREO_0781); 2-oxoglutarate/2-oxoacid ferredoxin oxidoreductase subunit beta: oorB (CUREO_0782); pyruvate-ferredoxin/flavodoxin oxidoreductase: por (CUREO_0514).
* 4-Coumarate <=> 4-Hydroxystyrene. 4-Coumarate <=> 4-Hydroxystyrene + CO2 (R02952, EC 4.1.1.102). Catalysed by flavin prenyltransferase: ubiX.
* L-Tyrosine <=> 3-(4-Hydroxyphenyl)pyruvate. L-Tyrosine + 2-Oxoglutarate <=> 3-(4-Hydroxyphenyl)pyruvate + L-Glutamate (R00734, EC 2.6.1.1, 2.6.1.9). Catalysed by aspartate aminotransferase: aspB; histidinol-phosphate aminotransferase: hisC.
* Dimethylallyl diphosphate <=> tRNA containing 6-isopentenyladenosine. Dimethylallyl diphosphate + tRNA adenine <=> Diphosphate + tRNA containing 6-isopentenyladenosine (R01122, EC 2.5.1.75). Catalysed by tRNA dimethylallyltransferase: miaA (CUREO_1600).
* Dimethylallyl diphosphate <=> 1-Hydroxy-2-methyl-2-butenyl 4-diphosphate. Dimethylallyl diphosphate + 2 Oxidized ferredoxin + H2O <=> 1-Hydroxy-2-methyl-2-butenyl 4-diphosphate + 2 Reduced ferredoxin + 2 H+ (R08210, EC 1.17.7.4). Catalysed by 4-hydroxy-3-methylbut-2-en-1-yl diphosphate reductase: ispH.
* Chorismate <=> 3-[(1-Carboxyvinyl)oxy]benzoate. Chorismate <=> 3-[(1-Carboxyvinyl)oxy]benzoate + H2O (R10666, EC 4.2.1.151). Catalysed by chorismate dehydratase: mqnA2 (CUREO_0236).
* 3-[(1-Carboxyvinyl)oxy]benzoate <=> 6-Amino-6-deoxyfutalosine. S-Adenosyl-L-methionine + 3-[(1-Carboxyvinyl)oxy]benzoate + H2O <=> 6-Amino-6-deoxyfutalosine + L-Methionine + HCO3- (R10667, EC 2.5.1.120). Catalysed by aminodeoxyfutalosine synthase: CUREO_1051.
* 6-Amino-6-deoxyfutalosine <=> Dehypoxanthine futalosine. 6-Amino-6-deoxyfutalosine + H2O <=> Dehypoxanthine futalosine + Adenine (R10668, EC 3.2.2.30). Catalysed by adenosylhomocysteine/aminodeoxyfutalosine nucleosidase: pfs (CUREO_0552).
* Dehypoxanthine futalosine <=> Cyclic dehypoxanthine futalosine. Dehypoxanthine futalosine + S-Adenosyl-L-methionine <=> Cyclic dehypoxanthine futalosine + 5'-Deoxyadenosine + L-Methionine (R08588, EC 1.21.98.1). Catalysed by cyclic dehypoxanthinyl futalosine synthase: mqnC (CUREO_1176).
* Cyclic dehypoxanthine futalosine <=> 1,4-Dihydroxy-6-naphthoate. Cyclic dehypoxanthine futalosine <=> 1,4-Dihydroxy-6-naphthoate + Glycerone (R08589, EC 4.1.99.29). Catalysed by 5,8-dihydroxy-2-naphthoate synthase: mqnD (CUREO_0200).
* 6-Amino-6-deoxyfutalosine <=> Futalosine. 6-Amino-6-deoxyfutalosine + H2O <=> Futalosine + Ammonia (R10695, EC 3.5.4.40). Catalysed by aminodeoxyfutalosine deaminase: CUREO_0286.
* 2-Oxoglutarate <=> Succinyl-CoA. 2 Reduced ferredoxin + Succinyl-CoA + CO2 + 2 H+ <=> 2 Oxidized ferredoxin + 2-Oxoglutarate + CoA (R01197, EC 1.2.7.11, 1.2.7.3). Catalysed by 2-oxoglutarate/2-oxoacid ferredoxin oxidoreductase subunit alpha: oorA; 2-oxoglutarate/2-oxoacid ferredoxin oxidoreductase subunit beta: oorB; 2-oxoglutarate ferredoxin oxidoreductase subunit delta: oorD (CUREO_0780); 2-oxoglutarate ferredoxin oxidoreductase subunit gamma: oorC (CUREO_0783).
* L-Glutamate <=> N-Acetyl-L-glutamate. Acetyl-CoA + L-Glutamate <=> CoA + N-Acetyl-L-glutamate (R00259, EC 2.3.1.1). Catalysed by amino-acid N-acetyltransferase: CUREO_0923; glutamate N-acetyltransferase / amino-acid N-acetyltransferase: argJ (CUREO_1204).
* N-Acetyl-L-glutamate <=> N-Acetyl-L-glutamate 5-phosphate. ATP + N-Acetyl-L-glutamate <=> ADP + N-Acetyl-L-glutamate 5-phosphate (R02649, EC 2.7.2.8). Catalysed by acetylglutamate kinase: argB (CUREO_1009).
* Uroporphyrinogen I <=> Coproporphyrinogen I. Uroporphyrinogen I <=> Coproporphyrinogen I + 4 CO2 (R04972, EC 4.1.1.37). Catalysed by uroporphyrinogen decarboxylase: hemE.
* Coproporphyrinogen III <=> Coproporphyrin III. Coproporphyrinogen III + 3 Oxygen <=> Coproporphyrin III + 3 Hydrogen peroxide (R04178, EC 1.3.3.15). Catalysed by protoporphyrinogen/coproporphyrinogen III oxidase: hemG.
* Heme <=> Biliverdin-IX-delta. Heme + 3 Reduced acceptor + 3 Oxygen <=> Biliverdin-IX-delta + CO + Fe2+ + 3 Acceptor + 3 H2O (R11816, EC 1.14.99.58). Catalysed by heme oxygenase (biliverdin-IX-beta and delta-forming): CUREO_1662.
* 3-Phospho-D-glycerate <=> 3-Phospho-D-glyceroyl phosphate. ATP + 3-Phospho-D-glycerate <=> ADP + 3-Phospho-D-glyceroyl phosphate (R01512, EC 2.7.2.3). Catalysed by phosphoglycerate kinase: pgk (CUREO_1387).
* 3-Phospho-D-glycerate <=> 3-Phosphonooxypyruvate. 3-Phospho-D-glycerate + NAD+ <=> 3-Phosphonooxypyruvate + NADH + H+ (R01513, EC 1.1.1.95). Catalysed by D-3-phosphoglycerate dehydrogenase / 2-oxoglutarate reductase: serA (CUREO_0363).
* L-Serine <=> Pyruvate. L-Serine <=> Pyruvate + Ammonia (R00220, EC 4.3.1.19). Catalysed by threonine dehydratase: ilvA (CUREO_0840).
* L-Serine <=> O-Phospho-L-serine. O-Phospho-L-serine + H2O <=> L-Serine + Orthophosphate (R00582, EC 3.1.3.3). Catalysed by phosphoserine phosphatase: serB (CUREO_1470).
* O-Phospho-L-serine <=> 3-Phosphonooxypyruvate. O-Phospho-L-serine + 2-Oxoglutarate <=> 3-Phosphonooxypyruvate + L-Glutamate (R04173, EC 2.6.1.52). Catalysed by phosphoserine aminotransferase: serC (CUREO_1456).
* 2-(2'-Methylthio)ethylmalic acid <=> 3-(2'-Methylthio)ethylmalic acid (R08620, EC 4.2.1.170). Catalysed by 3-isopropylmalate/(R)-2-methylmalate dehydratase large subunit: leuC.
* 2-Oxo-5-methylthiopentanoic acid <=> Homomethionine. 2-Oxo-5-methylthiopentanoic acid + L-Amino acid <=> Homomethionine + 2-Oxo acid (R08622, EC 2.6.1.-). Catalysed by branched-chain amino acid aminotransferase: ilvE.
* L-Homocysteine <=> L-Methionine. 5-Methyltetrahydropteroyltri-L-glutamate + L-Homocysteine <=> Tetrahydropteroyltri-L-glutamate + L-Methionine (R04405, EC 2.1.1.14). Catalysed by 5-methyltetrahydropteroyltriglutamate--homocysteine methyltransferase: metE (CUREO_0292).
* D-Glycerate <=> 2-Phospho-D-glycerate. D-Glycerate + ATP <=> 2-Phospho-D-glycerate + ADP (R08572, EC 2.7.1.165). Catalysed by glycerate 2-kinase: garK (CUREO_1414).
* 2-Phospho-D-glycerate <=> Phosphoenolpyruvate. 2-Phospho-D-glycerate <=> Phosphoenolpyruvate + H2O (R00658, EC 4.2.1.11). Catalysed by enolase 1/2/3: eno (CUREO_0198).
* 2-Phospho-D-glycerate <=> 3-Phospho-D-glycerate (R01518, EC 5.4.2.12). Catalysed by 2,3-bisphosphoglycerate-independent phosphoglycerate mutase: pgm (CUREO_1553).
* Ammonia <=> L-Glutamine. L-Glutamine + H2O <=> L-Glutamate + Ammonia (R00256, EC 3.5.1.2, 6.3.5.5). Catalysed by carbamoyl-phosphate synthase large subunit: carB; phosphoribosylformylglycinamidine synthase subunit PurQ / glutaminase: purQ (CUREO_0908).
* Links D-Glyceraldehyde and D-Glycerate. D-Glyceraldehyde + NAD+ + H2O <=> D-Glycerate + NADH + H+ (R01752, EC 1.2.1.3). Catalysed by aldehyde dehydrogenase (NAD+): CUREO_1291.
* Phosphatidate <=> CDP-diacylglycerol. CTP + Phosphatidate <=> Diphosphate + CDP-diacylglycerol (R01799, EC 2.7.7.41). Catalysed by phosphatidate cytidylyltransferase: cdsA (CUREO_1420).
* Phosphatidate <=> 1-Acyl-sn-glycerol 3-phosphate. Phosphatidate + CoA <=> 1-Acyl-sn-glycerol 3-phosphate + Acyl-CoA (R02241, EC 2.3.1.51). Catalysed by 1-acyl-sn-glycerol-3-phosphate acyltransferase: plsC (CUREO_0450).
* Phosphatidylcholine <=> (9Z,12Z,15Z)-Octadecatrienoic acid. Phosphatidylcholine + H2O <=> 1-Acyl-sn-glycero-3-phosphocholine + (9Z,12Z,15Z)-Octadecatrienoic acid (R07859, EC 3.1.1.4). Catalysed by phospholipase A1/A2: pldA (CUREO_1416).
* Phosphatidylcholine <=> (9Z,12Z,15Z)-Octadecatrienoic acid. Phosphatidylcholine + H2O <=> 2-Acyl-sn-glycero-3-phosphocholine + (9Z,12Z,15Z)-Octadecatrienoic acid (R07860, EC 3.1.1.32). Catalysed by phospholipase A1/A2: pldA.
* ADP <=> ATP. ATP + NDP <=> ADP + Nucleoside triphosphate (R00331, EC 2.7.4.6). Catalysed by nucleoside-diphosphate kinase: ndk (CUREO_0158).
* N-Acetyl-L-glutamate 5-semialdehyde <=> N-Acetyl-L-glutamate 5-phosphate. N-Acetyl-L-glutamate 5-semialdehyde + Orthophosphate + NADP+ <=> N-Acetyl-L-glutamate 5-phosphate + NADPH + H+ (R03443, EC 1.2.1.38). Catalysed by N-acetyl-gamma-glutamyl-phosphate reductase: argC (CUREO_1472).
* sn-Glycerol 3-phosphate <=> Glycerone phosphate. sn-Glycerol 3-phosphate + NAD+ <=> Glycerone phosphate + NADH + H+ (R00842, EC 1.1.1.94). Catalysed by glycerol-3-phosphate dehydrogenase (NAD(P)+): gpsA (CUREO_1015).
* sn-Glycerol 3-phosphate <=> Glycerone phosphate. sn-Glycerol 3-phosphate + NADP+ <=> Glycerone phosphate + NADPH + H+ (R00844, EC 1.1.1.94). Catalysed by glycerol-3-phosphate dehydrogenase (NAD(P)+): gpsA.
* sn-Glycerol 3-phosphate <=> 1-Acyl-sn-glycerol 3-phosphate. Acyl phosphate + sn-Glycerol 3-phosphate <=> 1-Acyl-sn-glycerol 3-phosphate + Orthophosphate (R12241, EC 2.3.1.275). Catalysed by acyl phosphate:glycerol-3-phosphate acyltransferase: plsY (CUREO_1425).
* D-Ribulose 5-phosphate <=> D-Xylulose 5-phosphate (R01529, EC 5.1.3.1). Catalysed by ribulose-phosphate 3-epimerase: rpe (CUREO_1207).
* 2-Polyprenyl-6-methoxy-1,4-benzoquinone <=> 2-Polyprenyl-3-methyl-6-methoxy-1,4-benzoquinone. 2-Polyprenyl-6-methoxy-1,4-benzoquinone + S-Adenosyl-L-methionine <=> 2-Polyprenyl-3-methyl-6-methoxy-1,4-benzoquinone + S-Adenosyl-L-homocysteine (R08774). Catalysed by demethylmenaquinone methyltransferase / 2-methoxy-6-polyprenyl-1,4-benzoquinol methylase: ubiE.
* D-Fructose 1,6-bisphosphate <=> Glycerone phosphate + D-Glyceraldehyde 3-phosphate (R01068, EC 4.1.2.13). Catalysed by fructose-bisphosphate aldolase, class II: fbaA (CUREO_1156).
* D-Glyceraldehyde 3-phosphate <=> Glycerone phosphate (R01015, EC 5.3.1.1). Catalysed by triosephosphate isomerase (TIM): tpiA (CUREO_1386).
* D-Glyceraldehyde 3-phosphate <=> 3-Phospho-D-glyceroyl phosphate. D-Glyceraldehyde 3-phosphate + Orthophosphate + NAD+ <=> 3-Phospho-D-glyceroyl phosphate + NADH + H+ (R01061, EC 1.2.1.12). Catalysed by glyceraldehyde 3-phosphate dehydrogenase (phosphorylating): gapA (CUREO_1388).
* D-Glyceraldehyde 3-phosphate + D-Fructose 6-phosphate <=> D-Erythrose 4-phosphate + D-Xylulose 5-phosphate. D-Fructose 6-phosphate + D-Glyceraldehyde 3-phosphate <=> D-Erythrose 4-phosphate + D-Xylulose 5-phosphate (R01067, EC 2.2.1.1). Catalysed by transketolase: tkt (CUREO_0143).
* D-Glyceraldehyde 3-phosphate + Sedoheptulose 7-phosphate <=> D-Xylulose 5-phosphate + D-Ribose 5-phosphate. Sedoheptulose 7-phosphate + D-Glyceraldehyde 3-phosphate <=> D-Ribose 5-phosphate + D-Xylulose 5-phosphate (R01641, EC 2.2.1.1). Catalysed by transketolase: tkt.
* D-Ribose 5-phosphate <=> 5-Phospho-alpha-D-ribose 1-diphosphate. ATP + D-Ribose 5-phosphate <=> AMP + 5-Phospho-alpha-D-ribose 1-diphosphate (R01049, EC 2.7.6.1). Catalysed by ribose-phosphate pyrophosphokinase: prs (CUREO_0293).
* D-Ribose 5-phosphate <=> D-Ribulose 5-phosphate (R01056, EC 5.3.1.6). Catalysed by ribose 5-phosphate isomerase B: rpiB (CUREO_1187).
* D-Glyceraldehyde 3-phosphate + Sedoheptulose 7-phosphate <=> D-Erythrose 4-phosphate + D-Fructose 6-phosphate. Sedoheptulose 7-phosphate + D-Glyceraldehyde 3-phosphate <=> D-Erythrose 4-phosphate + D-Fructose 6-phosphate (R08575, EC 2.2.1.2). Catalysed by transaldolase: tal (CUREO_1469).
* D-Fructose 6-phosphate <=> D-Fructose 1,6-bisphosphate. D-Fructose 1,6-bisphosphate + H2O <=> D-Fructose 6-phosphate + Orthophosphate (R00762, EC 3.1.3.11). Catalysed by fructose-1,6-bisphosphatase I: fbp (CUREO_0673).
* Indole <=> L-Tryptophan. L-Serine + Indole <=> L-Tryptophan + H2O (R00674, EC 4.2.1.20). Catalysed by tryptophan synthase alpha chain: trpA; tryptophan synthase beta chain: trpB.
* L-Arginine <=> Agmatine. L-Arginine <=> Agmatine + CO2 (R00566, EC 4.1.1.19). Catalysed by arginine decarboxylase: speA (CUREO_0617).
* Agmatine <=> N-Carbamoylputrescine. Agmatine + H2O <=> N-Carbamoylputrescine + Ammonia (R01416, EC 3.5.3.12). Catalysed by agmatine deiminase: aguA (CUREO_1194).
* Agmatine <=> N1-[(S)-3-amino-3-carboxypropyl]agmatine. N1-[(S)-3-amino-3-carboxypropyl]agmatine + NADP+ + H2O <=> Agmatine + L-Aspartate 4-semialdehyde + NADPH + H+ (R13291, EC 1.5.1.55). Catalysed by carboxyaminopropylagmatine dehydrogenase: CUREO_1210.
* N1-[(S)-3-amino-3-carboxypropyl]agmatine <=> N1-(3-Aminopropyl)agmatine. N1-[(S)-3-amino-3-carboxypropyl]agmatine <=> N1-(3-Aminopropyl)agmatine + CO2 (R13284, EC 4.1.1.127). Catalysed by carboxyaminopropylagmatine decarboxylase: nspC (CUREO_0468).
* Prephenate <=> 3-(4-Hydroxyphenyl)pyruvate. Prephenate + NAD+ <=> 3-(4-Hydroxyphenyl)pyruvate + CO2 + NADH + H+ (R01728, EC 1.3.1.12). Catalysed by prephenate dehydrogenase: tyrA (CUREO_0269).
* Isocitrate <=> Oxalosuccinate. Isocitrate + NADP+ <=> Oxalosuccinate + NADPH + H+ (R01899, EC 1.1.1.42). Catalysed by isocitrate dehydrogenase: icd (CUREO_0776).
* Oxalosuccinate <=> 2-Oxoglutarate. Oxalosuccinate <=> 2-Oxoglutarate + CO2 (R00268, EC 1.1.1.42). Catalysed by isocitrate dehydrogenase: icd.
* (S)-Malate <=> Fumarate. (S)-Malate <=> Fumarate + H2O (R01082, EC 4.2.1.2). Catalysed by fumarate hydratase subunit alpha: CUREO_0480; fumarate hydratase subunit beta: CUREO_0481.
* D-Glucose 1-phosphate <=> alpha-D-Glucose 6-phosphate (R00959, EC 5.4.2.2). Catalysed by phosphomannomutase / phosphoglucomutase: CUREO_0708.
* alpha-D-Glucose 6-phosphate <=> beta-D-Glucose 6-phosphate (R02739, EC 5.3.1.9). Catalysed by glucose-6-phosphate isomerase: pgi (CUREO_1149).
* alpha-D-Glucose 6-phosphate <=> beta-D-Fructose 6-phosphate (R02740, EC 5.3.1.9). Catalysed by glucose-6-phosphate isomerase: pgi.
* alpha-D-Glucose 6-phosphate <=> D-Fructose 6-phosphate (R13199, EC 5.3.1.9). Catalysed by glucose-6-phosphate isomerase: pgi.
* D-Glucose 1-phosphate <=> D-Glucose 6-phosphate (R08639, EC 5.4.2.2). Catalysed by phosphomannomutase / phosphoglucomutase: CUREO_0708.
* D-Glucose 6-phosphate <=> D-Fructose 6-phosphate (R00771, EC 5.3.1.9). Catalysed by glucose-6-phosphate isomerase: pgi.
* L-Homoserine <=> O-Succinyl-L-homoserine. Succinyl-CoA + L-Homoserine <=> CoA + O-Succinyl-L-homoserine (R01777, EC 2.3.1.46). Catalysed by homoserine O-acetyltransferase/O-succinyltransferase: metX (CUREO_0302).
* Succinate <=> Succinyl-CoA. ATP + Succinate + CoA <=> ADP + Orthophosphate + Succinyl-CoA (R00405, EC 6.2.1.5). Catalysed by succinyl-CoA synthetase alpha subunit: sucD (CUREO_0779); succinyl-CoA synthetase beta subunit: sucC (CUREO_0778).
* Succinate <=> Fumarate. Quinone + Succinate <=> Hydroquinone + Fumarate (R02164, EC 1.3.5.1). Catalysed by succinate dehydrogenase flavoprotein subunit: frdA (CUREO_0979); succinate dehydrogenase iron-sulfur subunit: frdB (CUREO_0978); succinate dehydrogenase subunit C: frdC (CUREO_0980).
* L-Threonine <=> 2-Oxobutanoate. L-Threonine <=> 2-Oxobutanoate + Ammonia (R00996, EC 4.3.1.19). Catalysed by threonine dehydratase: ilvA.
* Fe-coproporphyrin III <=> Coproporphyrin III. Fe-coproporphyrin III + 2 H+ <=> Coproporphyrin III + Fe2+ (R11329, EC 4.99.1.9). Catalysed by protoporphyrin/coproporphyrin ferrochelatase: hemH.
* Aminofructose 6-phosphate <=> Iminoerythrose 4-phosphate. Aminofructose 6-phosphate + D-Ribose 5-phosphate <=> Iminoerythrose 4-phosphate + Sedoheptulose 7-phosphate (R06590, EC 2.2.1.1). Catalysed by transketolase: tkt.
* AMP <=> ADP. ATP + AMP <=> 2 ADP (R00127, EC 2.7.4.3). Catalysed by adenylate kinase: adk (CUREO_0935).
* IMP <=> 1-(5'-Phosphoribosyl)-5-formamido-4-imidazolecarboxamide. IMP + H2O <=> 1-(5'-Phosphoribosyl)-5-formamido-4-imidazolecarboxamide (R01127, EC 3.5.4.10). Catalysed by phosphoribosylaminoimidazolecarboxamide formyltransferase / IMP cyclohydrolase: purH (CUREO_1084).
* IMP <=> Xanthosine 5'-phosphate. IMP + NAD+ + H2O <=> Xanthosine 5'-phosphate + NADH + H+ (R01130, EC 1.1.1.205). Catalysed by IMP dehydrogenase: guaB (CUREO_0301).
* Xanthosine 5'-phosphate <=> Xanthine. Xanthosine 5'-phosphate + Diphosphate <=> Xanthine + 5-Phospho-alpha-D-ribose 1-diphosphate (R02142, EC 2.4.2.22). Catalysed by xanthine phosphoribosyltransferase: CUREO_1049.
* Xanthosine 5'-phosphate <=> Xanthosine. Xanthosine 5'-phosphate + H2O <=> Xanthosine + Orthophosphate (R02719, EC 3.1.3.5). Catalysed by 5'/3'-nucleotidase: surE (CUREO_1584).
* L-Asparagine <=> L-Aspartate. L-Asparagine + H2O <=> L-Aspartate + Ammonia (R00485, EC 3.5.1.1). Catalysed by L-asparaginase: ansB (CUREO_0056).
* Sulfate <=> Adenylyl sulfate. ATP + Sulfate <=> Diphosphate + Adenylyl sulfate (R00529, EC 2.7.7.4). Catalysed by sulfate adenylyltransferase: sat (CUREO_0565).
* 5-Phosphoribosylamine <=> 5-Phospho-alpha-D-ribose 1-diphosphate. 5-Phosphoribosylamine + Diphosphate + L-Glutamate <=> L-Glutamine + 5-Phospho-alpha-D-ribose 1-diphosphate + H2O (R01072, EC 2.4.2.14). Catalysed by amidophosphoribosyltransferase: purF (CUREO_1664).
* L-Leucine <=> 4-Methyl-2-oxopentanoate. L-Leucine + 2-Oxoglutarate <=> 4-Methyl-2-oxopentanoate + L-Glutamate (R01090, EC 2.6.1.42). Catalysed by branched-chain amino acid aminotransferase: ilvE.
* Apo-[acyl-carrier protein] <=> Acyl-carrier protein. CoA + Apo-[acyl-carrier protein] <=> Adenosine 3',5'-bisphosphate + Acyl-carrier protein (R01625, EC 2.7.8.7). Catalysed by holo-[acyl-carrier protein] synthase: acpS (CUREO_0411).
* N-Acetylornithine <=> N-Acetyl-L-glutamate 5-semialdehyde. N-Acetylornithine + 2-Oxoglutarate <=> N-Acetyl-L-glutamate 5-semialdehyde + L-Glutamate (R02283, EC 2.6.1.11). Catalysed by acetylornithine/N-succinyldiaminopimelate aminotransferase: argD (CUREO_1023).
* 5'-Phosphoribosylglycinamide <=> 5'-Phosphoribosyl-N-formylglycinamide. 10-Formyltetrahydrofolate + 5'-Phosphoribosylglycinamide <=> Tetrahydrofolate + 5'-Phosphoribosyl-N-formylglycinamide (R04325, EC 2.1.2.2). Catalysed by phosphoribosylglycinamide formyltransferase 1: purN (CUREO_1575).
* 5'-Phosphoribosyl-N-formylglycinamide <=> 2-(Formamido)-N1-(5'-phosphoribosyl)acetamidine. ATP + 5'-Phosphoribosyl-N-formylglycinamide + L-Glutamine + H2O <=> ADP + Orthophosphate + 2-(Formamido)-N1-(5'-phosphoribosyl)acetamidine + L-Glutamate (R04463, EC 6.3.5.3). Catalysed by phosphoribosylformylglycinamidine synthase subunit PurS: purS (CUREO_0907); phosphoribosylformylglycinamidine synthase subunit PurQ / glutaminase: purQ; phosphoribosylformylglycinamidine synthase subunit PurL: purL (CUREO_1086).
* 2-(Formamido)-N1-(5'-phosphoribosyl)acetamidine <=> Aminoimidazole ribotide. ATP + 2-(Formamido)-N1-(5'-phosphoribosyl)acetamidine <=> ADP + Orthophosphate + Aminoimidazole ribotide (R04208, EC 6.3.3.1). Catalysed by phosphoribosylformylglycinamidine cyclo-ligase: purM (CUREO_0074).
* 5-Carboxyamino-1-(5-phospho-D-ribosyl)imidazole <=> 1-(5-Phospho-D-ribosyl)-5-amino-4-imidazolecarboxylate (R07405, EC 5.4.99.18). Catalysed by 5-(carboxyamino)imidazole ribonucleotide mutase: purE (CUREO_0375).
* 1-(5-Phospho-D-ribosyl)-5-amino-4-imidazolecarboxylate <=> 1-(5'-Phosphoribosyl)-5-amino-4-(N-succinocarboxamide)-imidazole. ATP + 1-(5-Phospho-D-ribosyl)-5-amino-4-imidazolecarboxylate + L-Aspartate <=> ADP + Orthophosphate + 1-(5'-Phosphoribosyl)-5-amino-4-(N-succinocarboxamide)-imidazole (R04591, EC 6.3.2.6). Catalysed by phosphoribosylaminoimidazole-succinocarboxamide synthase: purC (CUREO_0906).
* 1-(5'-Phosphoribosyl)-5-amino-4-(N-succinocarboxamide)-imidazole <=> 1-(5'-Phosphoribosyl)-5-amino-4-imidazolecarboxamide. 1-(5'-Phosphoribosyl)-5-amino-4-(N-succinocarboxamide)-imidazole <=> Fumarate + 1-(5'-Phosphoribosyl)-5-amino-4-imidazolecarboxamide (R04559, EC 4.3.2.2). Catalysed by adenylosuccinate lyase: purB (CUREO_0042).
* 1-(5'-Phosphoribosyl)-5-amino-4-imidazolecarboxamide <=> 1-(5'-Phosphoribosyl)-5-formamido-4-imidazolecarboxamide. 10-Formyltetrahydrofolate + 1-(5'-Phosphoribosyl)-5-amino-4-imidazolecarboxamide <=> Tetrahydrofolate + 1-(5'-Phosphoribosyl)-5-formamido-4-imidazolecarboxamide (R04560, EC 2.1.2.3). Catalysed by phosphoribosylaminoimidazolecarboxamide formyltransferase / IMP cyclohydrolase: purH.
* 2-Octaprenyl-6-methoxy-1,4-benzoquinone <=> 2-Octaprenyl-3-methyl-6-methoxy-1,4-benzoquinone. 2-Octaprenyl-6-methoxy-1,4-benzoquinone + S-Adenosyl-L-methionine <=> 2-Octaprenyl-3-methyl-6-methoxy-1,4-benzoquinone + S-Adenosyl-L-homocysteine (R04990). Catalysed by demethylmenaquinone methyltransferase / 2-methoxy-6-polyprenyl-1,4-benzoquinol methylase: ubiE.
* UDP-glucose <=> D-Glucose 1-phosphate. UTP + D-Glucose 1-phosphate <=> Diphosphate + UDP-glucose (R00289, EC 2.7.7.9). Catalysed by UTP--glucose-1-phosphate uridylyltransferase: galU (CUREO_1150).

## Other genes on the map
* plsX (CUREO_0161): acyl phosphate synthase [K03621; EC 2.3.1.274]
* aguB (CUREO_1138): N-carbamoylputrescine amidohydrolase [K12251; EC 3.5.1.53]

The pathway described above: Biosynthesis of secondary metabolites - Campylobacter ureolyticus
KEGG pathway cure01110

## Modules complete in this genome
* Valine/isoleucine biosynthesis, pyruvate => valine / 2-oxobutanoate => isoleucine (M00019)
* Cysteine biosynthesis, serine => cysteine (M00021)
* Shikimate pathway, phosphoenolpyruvate + erythrose-4P => chorismate (M00022)
* Tryptophan biosynthesis, chorismate => tryptophan (M00023)
* Threonine biosynthesis, aspartate => homoserine => threonine (M00018)
* Heme biosynthesis, plants and bacteria, glutamate => heme (M00121)
* Leucine biosynthesis, 2-oxoisovalerate => 2-oxoisocaproate (M00432)
